One subsystem of blankName (saracardoso/Metabolic_Models), a genome-scale metabolic model of Homo sapiens: 572 reactions and 55 genes (part 1 of 4).

reaction | equation | compartment | EC | gene rule | PMID
uptake of 1-OH-midazolam-glucuronide into hepatocytes | 1'-OH-midazolam-glucuronide [extracellular] -> 1'-OH-midazolam-glucuronide [cytosol] | several | - | - | 17498391 Closed in the default model.
beta oxidation of 3-S-hydroxy-pravastatin-CoA to tatranor-CoA derivative in hepatocytes, mitochondria | 2 CoA + 2 FAD + 2 H2O + 2 NAD+ + 3'-S-hydroxy-pravastatin-CoA -> 2 acetyl-CoA + 2 FADH2 + 2 H+ + 2 NADH + O2 + 3'-S-hydroxy-pravastatin-tetranor-CoA | mitochondria | 1.3.99.-, 4.2.1.17, 1.1.1.211, 2.3.1.16 | ACADVL or HADHA or HADHB | 1680649
3HPVSTETCOAitm | 3'-S-hydroxy-pravastatin-tetranor-CoA [mitochondria] <-> 3'-S-hydroxy-pravastatin-tetranor-CoA [cytosol] | several | - | - | -
3HPVSTEThc | H2O + 3'-S-hydroxy-pravastatin-tetranor-CoA -> CoA + H+ + 3'-S-hydroxy-pravastatin-tetranor | cytosol | - | - | -
efflux of 3-S-hydroxy-pravastatin-tetranor into bile | ATP [cytosol] + H2O [cytosol] + 3'-S-hydroxy-pravastatin-tetranor [cytosol] -> ADP [cytosol] + H+ [cytosol] + Pi [cytosol] + 3'-S-hydroxy-pravastatin-tetranor [extracellular] | several | - | ABCC2 or ABCB11 or ABCG2 | 16714062, 17177112 Closed in the default model.
exit of 3-S-hydroxy-pravastatin-tetranor into hepatic vein | 3'-S-hydroxy-pravastatin-tetranor [cytosol] <-> 3'-S-hydroxy-pravastatin-tetranor [extracellular] | several | - | - | 1680649, 11192473, 9804052, 16714062, 18563955
formation of 3-methoxy-acetaminophen in hepatocytes | SAM + 3-hydroxy-acetaminophen -> H+ + SAH + 3-methoxy-acetaminophen | cytosol | - | - | 6705983, 3936286, 12418493 Closed in the default model.
sulphation of 3-methoxy-acetaminophen in hepatocytes | PAPS + SAH + 3-methoxy-acetaminophen -> PAP + SAM + sulphate-conjugate-3-methoxy-acetaminophen | cytosol | - | - | 1026559, 11215692 Closed in the default model.
efflux of sulphate-conjugate-3-methoxy-acetaminophen into hepatic vein | ATP [cytosol] + H2O [cytosol] + sulphate-conjugate-3-methoxy-acetaminophen [cytosol] -> ADP [cytosol] + H+ [cytosol] + Pi [cytosol] + sulphate-conjugate-3-methoxy-acetaminophen [extracellular] | several | - | - | 1026559, 11215692 Closed in the default model.
3MEACMPitr | 3-methoxy-acetaminophen [cytosol] -> 3-methoxy-acetaminophen [endoplasmic reticulum] | several | - | - | - Closed in the default model.
glucuronidation of 3-methoxy-acetaminophen in hepatocytes | SAH + UDP-glucuronate + 3-methoxy-acetaminophen -> SAM + UDP + glucuronide-conjugate of 3-methoxy-acetaminophen | endoplasmic reticulum | 2.4.1.17 | UGT1A6 or UGT1A9 or UGT1A1 | 1026559, 11215692 Closed in the default model.
efflux of 3-OH-acetaminophen into hepatic vein | ATP [cytosol] + H2O [cytosol] + 3-hydroxy-acetaminophen [cytosol] -> ADP [cytosol] + H+ [cytosol] + Pi [cytosol] + 3-hydroxy-acetaminophen [extracellular] | several | - | - | 1026559, 11215692 Closed in the default model.
oxidation of 3-alpha-iso-pravastatin to 5,6-epoxy-3-alpha-iso-pravastatin in hepatocytes | H+ + NADPH + O2 + 3-alpha-iso-pravastatin -> H2O + NADP+ + 5,6-epoxy-3-alpha-iso-pravastatin | endoplasmic reticulum | 1.14.13.- | CYP3A4 | 9929499, 1680649, 9804052, 11192474 Closed in the default model.
56EPPVSitr | 5,6-epoxy-3-alpha-iso-pravastatin [endoplasmic reticulum] -> 5,6-epoxy-3-alpha-iso-pravastatin [cytosol] | several | - | - | - Closed in the default model.
efflux of 5,6-epoxy-3-alpha-iso-pravastatin into bile | ATP [cytosol] + H2O [cytosol] + 5,6-epoxy-3-alpha-iso-pravastatin [cytosol] -> ADP [cytosol] + H+ [cytosol] + Pi [cytosol] + 5,6-epoxy-3-alpha-iso-pravastatin [extracellular] | several | - | ABCC2 or ABCB11 or ABCG2 | 16714062, 17177112 Closed in the default model.
exit of 5,6-epoxy-3-alpha-iso-pravastatin into hepatic vein | 5,6-epoxy-3-alpha-iso-pravastatin [cytosol] -> 5,6-epoxy-3-alpha-iso-pravastatin [extracellular] | several | - | - | 1680649, 11192473, 9804052, 16714062, 18563955 Closed in the default model.
exit of 5-hydroxy-fluvastatin-glucuronide into hepatic vein for excretion in urine | 5-hydroxy-fluvastatin-glucuronide [cytosol] -> 5-hydroxy-fluvastatin-glucuronide [extracellular] | several | - | - | 8104114, 11368292 Closed in the default model.
conversion of 6-beta-carboxy simvastatin lactone to acid form | H2O + 6'-beta-carboxy-simvastatin-lactone form -> H+ + 6'-beta-carboxy-simvastatin-acid form | cytosol | 3.1.1.2 | PON3 | 1976071, 9321523 Closed in the default model.
efflux of 6-beta-carboxy-simvastatin-acid form into bile | ATP [cytosol] + H2O [cytosol] + 6'-beta-carboxy-simvastatin-acid form [cytosol] -> ADP [cytosol] + H+ [cytosol] + Pi [cytosol] + 6'-beta-carboxy-simvastatin-acid form [extracellular] | several | - | - | - Closed in the default model.
uptake of 6-beta-hydroxy-lovastatin by hepatocytes | 6'-beta-hydroxy-lovastatin lactone form [extracellular] -> 6'-beta-hydroxy-lovastatin lactone form [cytosol] | several | - | - | 16714062, 19785645 Closed in the default model.
conversion of lactone form of 6-beta-hydroxy-lovastatin to acid form | H2O + 6'-beta-hydroxy-lovastatin lactone form -> H+ + 6'-beta-hydroxy-lovastatin-acid form | cytosol | 3.1.1.2 | PON3 | 7905377 Closed in the default model.
acid catalyzed rearrangement of 6-beta-hydroxy-lovastatin-acid form | 6'-beta-hydroxy-lovastatin-acid form -> 3'-hydroxy-iso-delta-4',5'-hydroxy acid form of lovastatin | cytosol | - | - | 7905377 Closed in the default model.
release of 3-hydroxy-iso-delta-4,5-hydroxy acid form of lovastatin into bile | ATP [cytosol] + H2O [cytosol] + 3'-hydroxy-iso-delta-4',5'-hydroxy acid form of lovastatin [cytosol] -> ADP [cytosol] + H+ [cytosol] + Pi [cytosol] + 3'-hydroxy-iso-delta-4',5'-hydroxy acid form of lovastatin [extracellular] | several | - | ABCB1 | - Closed in the default model.
conversion of 6-beta-hydroxy-methyl simvastatin lactone to acid form | H2O + 6'-beta-hydroxy-methyl-simvastatin-lactone form -> H+ + 6'-beta-hydroxy-methyl-simvastatin-acid form | cytosol | 3.1.1.2 | PON3 | 1976071, 9321523 Closed in the default model.
efflux of 6-beta-hydroxy-methyl-simvastatin-acid into bile | ATP [cytosol] + H2O [cytosol] + 6'-beta-hydroxy-methyl-simvastatin-acid form [cytosol] -> ADP [cytosol] + H+ [cytosol] + Pi [cytosol] + 6'-beta-hydroxy-methyl-simvastatin-acid form [extracellular] | several | - | - | - Closed in the default model.
uptake of 6-exomethylene-lovastatin by hepatocytes | 6'-exomethylene-lovastatin lactone form [extracellular] -> 6'-exomethylene-lovastatin lactone form [cytosol] | several | - | - | 16714062, 19785645 Closed in the default model.
conversion of lactone form of 6-exomethylene-lovastatin to acid form | H2O + 6'-exomethylene-lovastatin lactone form -> H+ + 6'-exomethylene-lovastatin-acid form | cytosol | 3.1.1.2 | PON3 | 9929499, 15772423, 1929403 Closed in the default model.
release of 6-exomethylene-lovastatin-acid form into bile | ATP [cytosol] + H2O [cytosol] + 6'-exomethylene-lovastatin-acid form [cytosol] -> ADP [cytosol] + H+ [cytosol] + Pi [cytosol] + 6'-exomethylene-lovastatin-acid form [extracellular] | several | - | ABCB1 | - Closed in the default model.
exit of 6-hydroxy-fluvastatin-glucuronide into hepatic vein for excretion in urine | 6-hydroxy-fluvastatin-glucuronide [cytosol] -> 6-hydroxy-fluvastatin-glucuronide [extracellular] | several | - | - | 8104114, 11368292 Closed in the default model.
efflux of 6-hydroxy-fluvastatin into bile for excretion into faeces | ATP [cytosol] + H2O [cytosol] + 6-hydroxy-fluvastatin [cytosol] -> ADP [cytosol] + H+ [cytosol] + Pi [cytosol] + 6-hydroxy-fluvastatin [extracellular] | several | - | - | - Closed in the default model.
oxidation of 3-alpha-iso-pravastatin to 7-hydroxy-3-alpha-iso-pravastatin in hepatocytes | H+ + NADPH + O2 + 3-alpha-iso-pravastatin -> H2O + NADP+ + 7-hydroxy-3-alpha-iso-pravastatin | endoplasmic reticulum | 1.14.13.- | CYP3A4 | 9929499, 1680649, 9804052, 11192474 Closed in the default model.
7HPVSitr | 7-hydroxy-3-alpha-iso-pravastatin [endoplasmic reticulum] -> 7-hydroxy-3-alpha-iso-pravastatin [cytosol] | several | - | - | - Closed in the default model.
efflux of 7-hydroxy-3-alpha-iso-pravastatin into bile | ATP [cytosol] + H2O [cytosol] + 7-hydroxy-3-alpha-iso-pravastatin [cytosol] -> ADP [cytosol] + H+ [cytosol] + Pi [cytosol] + 7-hydroxy-3-alpha-iso-pravastatin [extracellular] | several | - | ABCC2 or ABCB11 or ABCG2 | 16714062, 17177112 Closed in the default model.
exit of 7-hydroxy-3-alpha-iso-pravastatin into hepatic vein | 7-hydroxy-3-alpha-iso-pravastatin [cytosol] -> 7-hydroxy-3-alpha-iso-pravastatin [extracellular] | several | - | - | 1680649, 11192473, 9804052, 16714062, 18563955 Closed in the default model.
uptake of allopurinol by the enterocytes | H+ [extracellular] + allopurinol [extracellular] -> H+ [cytosol] + allopurinol [cytosol] | several | - | SLC28A3 | 17655371 Closed in the default model.
oxidation of allopurinol to oxypurinol in hepatocytes | H2O + O2 + allopurinol -> H2O2 + oxypurinol | cytosol | 1.17.3.2, 1.2.3.1 | AOX1 or XDH | 17655371
conjugation of oxypurinol to oxypurinol-1-riboside | oxypurinol + udp-ribose -> H+ + UDP + oxypurinol-1-riboside | cytosol | - | - | 17655371 Closed in the default model.
release of oxypurinol-1-riboside into hepatic vein | oxypurinol-1-riboside [cytosol] -> oxypurinol-1-riboside [extracellular] | several | - | - | 17655371 Closed in the default model.
conjugation of oxypurinol to oxypurinol-7-riboside | oxypurinol + udp-ribose -> H+ + UDP + oxypurinol-7-riboside | cytosol | - | - | 17655371 Closed in the default model.
release of oxypurinol-7-riboside into hepatic vein | oxypurinol-7-riboside [cytosol] -> oxypurinol-7-riboside [extracellular] | several | - | - | 17655371 Closed in the default model.
uptake of oxypurinol by hepatocytes | oxypurinol [extracellular] <-> oxypurinol [cytosol] | several | - | SLC22A7 | 17655371
release of oxypurinol into portal blood | H+ [cytosol] + oxypurinol [cytosol] -> H+ [extracellular] + oxypurinol [extracellular] | several | - | - | 17655371 Closed in the default model.
uptake of allopurinol by the hepatocytes | allopurinol [extracellular] <-> allopurinol [cytosol] | several | - | SLC22A7 | 17655371
uptake of allopurinol by the enterocytes | Na+ [extracellular] + allopurinol [extracellular] -> Na+ [cytosol] + allopurinol [cytosol] | several | - | SLC28A2 or SLC28A1 or SLC28A3 | 14625347, 17722647 Closed in the default model.
efflux of AM1Ac-cyclosporine into hepatic vein | AM1Ac (cyclosporine) [cytosol] -> AM1Ac (cyclosporine) [extracellular] | several | - | - | 1788988, 8361996, 8595701, 3276417 Closed in the default model.
efflux of AM1c-glucuronide into bile | ATP [cytosol] + H2O [cytosol] + AM1c-glucuronide (cyclosporine) [cytosol] -> ADP [cytosol] + H+ [cytosol] + Pi [cytosol] + AM1c-glucuronide (cyclosporine) [extracellular] | several | - | - | 8361996, 8595701, 3276417, 1788988 Closed in the default model.
release of S-carboxy ibuprofen glucuronide into hepatic vein | S-carboxy ibuprofen glucuronide [cytosol] -> S-carboxy ibuprofen glucuronide [extracellular] | several | - | - | 9515184 Closed in the default model.
de-lactonization of cerivastatin-M31 to cerivastatin-M23 in hepatocytes | H+ + H2O + SAH + cerivastatin-M31 -> SAM + cerivastatin-M23 | cytosol | - | - | 9172950, 11950779, 15801541 Closed in the default model.
efflux of cerivastatin-M23 into bile | ATP [cytosol] + H2O [cytosol] + cerivastatin-M23 [cytosol] -> ADP [cytosol] + H+ [cytosol] + Pi [cytosol] + cerivastatin-M23 [extracellular] | several | - | ABCG2 | - Closed in the default model.
exit of cerivastatin-M23 into hepatic vein | cerivastatin-M23 [cytosol] -> cerivastatin-M23 [extracellular] | several | - | - | 10976657 Closed in the default model.
exit of deoxy-fluvastatin-dinor into hepatic vein for excretion in urine | deoxy-fluvastatin-dinor [cytosol] -> deoxy-fluvastatin-dinor [extracellular] | several | - | - | 8104114, 11368292 Closed in the default model.
efflux of N-desisopropyl-fluvastatin into bile for excretion into faeces | ATP [cytosol] + H2O [cytosol] + N-desisopropyl-fluvastatin [cytosol] -> ADP [cytosol] + H+ [cytosol] + Pi [cytosol] + N-desisopropyl-fluvastatin [extracellular] | several | - | - | - Closed in the default model.
efflux of 31-O-Desmethyl,19-Hydroxy,37, 39-Epoxy-tacrolimus into bile | ATP [cytosol] + H2O [cytosol] + 31-O-Desmethyl,19-Hydroxy,37, 39-Epoxy-tacrolimus [cytosol] -> ADP [cytosol] + H+ [cytosol] + Pi [cytosol] + 31-O-Desmethyl,19-Hydroxy,37, 39-Epoxy-tacrolimus [extracellular] | several | - | - | 10348790, 17965516, 12190331, 7534100 Closed in the default model.
exit of 31-O-Desmethyl,19-Hydroxy,37, 39-Epoxy-tacrolimus into hepatic vein | 31-O-Desmethyl,19-Hydroxy,37, 39-Epoxy-tacrolimus [cytosol] -> 31-O-Desmethyl,19-Hydroxy,37, 39-Epoxy-tacrolimus [extracellular] | several | - | - | 10348790, 17965516, 12190331, 7534100 Closed in the default model.
exit of des-isopropyl-dihydro-fluvastatin-tetranor-glucuronide into hepatic vein for excretion in urine | des-isopropyl-dihydro-fluvastatin-tetranor-glucuronide [cytosol] -> des-isopropyl-dihydro-fluvastatin-tetranor-glucuronide [extracellular] | several | - | - | 8104114, 11368292 Closed in the default model.
exit of des-isopropyl-dihydro-fluvastatin-tetranor into hepatic vein for excretion in urine | des-isopropyl-dihydro-fluvastatin-tetranor [cytosol] -> des-isopropyl-dihydro-fluvastatin-tetranor [extracellular] | several | - | - | 8104114, 11368292 Closed in the default model.
efflux of glucuronide-conjugate of 3-methoxy-acetaminophen into hepatic vein | ATP [cytosol] + H2O [cytosol] + glucuronide-conjugate of 3-methoxy-acetaminophen [cytosol] -> ADP [cytosol] + H+ [cytosol] + Pi [cytosol] + glucuronide-conjugate of 3-methoxy-acetaminophen [extracellular] | several | - | - | 1026559, 11215692 Closed in the default model.
efflux of glucuronide-thiomethyl-acetaminophen conjugate into hepatic vein | ATP [cytosol] + H2O [cytosol] + glucuronide-thiomethyl-acetaminophen conjugate [cytosol] -> ADP [cytosol] + H+ [cytosol] + Pi [cytosol] + glucuronide-thiomethyl-acetaminophen conjugate [extracellular] | several | - | - | 1026559, 11215692 Closed in the default model.
uptake of ibuprofen-R into hepatocytes | urate [cytosol] + ibuprofen-R [extracellular] -> urate [extracellular] + ibuprofen-R [cytosol] | several | - | - | 9918568, 21389119, 10462545, 18309312, 12883891 Closed in the default model.
thioesterification of ibuprofen_R in hepatocytes | ATP + CoA + ibuprofen-R -> AMP + PPi + ibuprofen-CoA-R form | cytosol | 6.2.1.3 | ACSL1 | 10725307, 1859831, 8381432, 18988084 Closed in the default model.
chiral conversion of R to S form of iburpofen in hepatocytes | ibuprofen-CoA-R form -> ibuprofen-CoA-S form | cytosol | 5.1.99.4 | AMACR | 8381432, 19949916 Closed in the default model.
hydrolysis of ibuprofen-CoA in hepatocytes | H2O + ibuprofen-CoA-S form -> CoA + H+ + ibuprofen-S | cytosol | 3.1.2.2, 3.1.2.27, 3.1.2.- | ACOT8 or ACOT2 or ACOT11 or ACOT4 | 9299485 Closed in the default model.
biliary excretion of ibuprofen from hepatocytes | ATP [cytosol] + H2O [cytosol] + ibuprofen-S [cytosol] -> ADP [cytosol] + H+ [cytosol] + Pi [cytosol] + ibuprofen-S [extracellular] | several | - | - | 20032540 Closed in the default model.
uptake of ibuprofen-S into hepatocytes | urate [cytosol] + ibuprofen-S [extracellular] -> urate [extracellular] + ibuprofen-S [cytosol] | several | - | - | 9918568, 21389119, 10462545, 18309312, 12883891 Closed in the default model.
IBUP_Sitr | ibuprofen-S [cytosol] -> ibuprofen-S [endoplasmic reticulum] | several | - | - | - Closed in the default model.
glucuronidation of ibuprofen in hepatocytes | UDP-glucuronate + ibuprofen-S -> UDP + ibuprofen acyl glucuronide | endoplasmic reticulum | 2.4.1.17 | UGT2B7 or UGT1A9 or UGT1A3 | 21862693, 11154740, 10836148, 20926620 Closed in the default model.
IBUPGLUCitr | ibuprofen acyl glucuronide [endoplasmic reticulum] -> ibuprofen acyl glucuronide [cytosol] | several | - | - | - Closed in the default model.
release of iboprofen acyl glucuronides into the portal blood | ATP [cytosol] + H2O [cytosol] + ibuprofen acyl glucuronide [cytosol] -> ADP [cytosol] + H+ [cytosol] + Pi [cytosol] + ibuprofen acyl glucuronide [extracellular] | several | - | - | 19889793 Closed in the default model.
uptake of ibuprofen acyl glucuronide into hepatocytes | ibuprofen acyl glucuronide [extracellular] -> ibuprofen acyl glucuronide [cytosol] | several | - | - | - Closed in the default model.
oxidation of S-ibuprofen to 1-hydroxy ibuprofen | H+ + NADPH + O2 + ibuprofen-S -> H2O + NADP+ + 1-hydroxy S-ibuprofen | endoplasmic reticulum | 1.14.13.- | CYP2C9 | 12296989 Closed in the default model.
glucuronidation of 1-hydroxy ibuprofen | UDP-glucuronate + 1-hydroxy S-ibuprofen -> UDP + 1-hydroxy S-ibuprofen-glucuronide | endoplasmic reticulum | 2.4.1.17 | UGT2B7 or UGT1A9 or UGT1A3 | 9515184 Closed in the default model.
1HIBUPGLUitr | 1-hydroxy S-ibuprofen-glucuronide [endoplasmic reticulum] -> 1-hydroxy S-ibuprofen-glucuronide [cytosol] | several | - | - | - Closed in the default model.
release of 1-hydroxy S-ibuprofen-glucuronide into hepatic vein | 1-hydroxy S-ibuprofen-glucuronide [cytosol] -> 1-hydroxy S-ibuprofen-glucuronide [extracellular] | several | - | - | 9515184 Closed in the default model.
1HIBUP_Sitr | 1-hydroxy S-ibuprofen [endoplasmic reticulum] -> 1-hydroxy S-ibuprofen [cytosol] | several | - | - | - Closed in the default model.
release of 1-hydroxy-ibuprofen into hepatic vein | 1-hydroxy S-ibuprofen [cytosol] -> 1-hydroxy S-ibuprofen [extracellular] | several | - | - | 9515184 Closed in the default model.
oxidation of S-ibuprofen to 2-hydroxy-ibuprofen in heaptocytes | H+ + NADPH + O2 + ibuprofen-S -> H2O + NADP+ + 2-hydroxy-S-ibuprofen | endoplasmic reticulum | 1.14.13.-, 1.14.14.1 | CYP2C9 or CYP2C8 or CYP3A4 or CYP2C19 | 9296349, 12296989, 18787056 Closed in the default model.
glucuronidation of S-2-hydroxy ibuprofen | UDP-glucuronate + 2-hydroxy-S-ibuprofen -> UDP + 2-hydroxy S-ibuprofen-glucuronide | endoplasmic reticulum | 2.4.1.17 | UGT2B7 or UGT1A9 or UGT1A3 | 9515184 Closed in the default model.
2HIBUPGLUC_Sitr | 2-hydroxy S-ibuprofen-glucuronide [endoplasmic reticulum] -> 2-hydroxy S-ibuprofen-glucuronide [cytosol] | several | - | - | - Closed in the default model.
release of 2-hydroxy S-ibuprofen-glucuronide into hepatic vein | 2-hydroxy S-ibuprofen-glucuronide [cytosol] -> 2-hydroxy S-ibuprofen-glucuronide [extracellular] | several | - | - | 9515184 Closed in the default model.
2HIBUP_Sitr | 2-hydroxy-S-ibuprofen [endoplasmic reticulum] -> 2-hydroxy-S-ibuprofen [cytosol] | several | - | - | - Closed in the default model.
release of S-2-hydroxy-ibuprofen into hepatic vein | 2-hydroxy-S-ibuprofen [cytosol] -> 2-hydroxy-S-ibuprofen [extracellular] | several | - | - | 9515184 Closed in the default model.
oxidation of S-ibuprofen to 3-hydroxy-ibuprofen in heaptocytes | H+ + NADPH + O2 + ibuprofen-S -> H2O + NADP+ + 3-hydroxy S-ibuprofen | endoplasmic reticulum | 1.14.13.-, 1.14.14.1 | CYP2C9 or CYP2C8 or CYP3A4 or CYP2C19 | 9296349, 18787056 Closed in the default model.
glucuronidation of S-3-hydroxy ibuprofen | UDP-glucuronate + 3-hydroxy S-ibuprofen -> UDP + 3-hydroxy S-ibuprofen-glucuronide | endoplasmic reticulum | 2.4.1.17 | UGT2B7 or UGT1A9 or UGT1A3 | 9515184 Closed in the default model.
3HIBUPGLUC_Sitr | 3-hydroxy S-ibuprofen-glucuronide [endoplasmic reticulum] -> 3-hydroxy S-ibuprofen-glucuronide [cytosol] | several | - | - | - Closed in the default model.
release of 3-hydroxy S-ibuprofen-glucuronide into hepatic vein | 3-hydroxy S-ibuprofen-glucuronide [cytosol] -> 3-hydroxy S-ibuprofen-glucuronide [extracellular] | several | - | - | 9515184 Closed in the default model.
3HIBUP_Sitr | 3-hydroxy S-ibuprofen [endoplasmic reticulum] -> 3-hydroxy S-ibuprofen [cytosol] | several | - | - | - Closed in the default model.
release of S-3-hydroxy-ibuprofen into hepatic vein | 3-hydroxy S-ibuprofen [cytosol] -> 3-hydroxy S-ibuprofen [extracellular] | several | - | - | 9515184 Closed in the default model.
oxidation of S-3-hydroxy ibuprofen to S-carboxy ibuprofen | O2 + 3-hydroxy S-ibuprofen -> H+ + H2O + S-carboxy ibuprofen | cytosol | 1.14.13.- | CYP2C9 | 9515184, 12296989, 9296349 Closed in the default model.
release of S-carboxy ibuprofen into hepatic vein | S-carboxy ibuprofen [cytosol] -> S-carboxy ibuprofen [extracellular] | several | - | - | 9515184 Closed in the default model.
CARIBUP_Sitr | S-carboxy ibuprofen [cytosol] -> S-carboxy ibuprofen [endoplasmic reticulum] | several | - | - | - Closed in the default model.
glucuronidation of S-carboxy ibuprofen | UDP-glucuronate + S-carboxy ibuprofen -> UDP + S-carboxy ibuprofen glucuronide | endoplasmic reticulum | 2.4.1.17 | UGT2B7 or UGT1A9 or UGT1A3 | 9515184 Closed in the default model.
passive diffusion of ibuprofen_S | ibuprofen-S [extracellular] -> ibuprofen-S [cytosol] | several | - | - | 20726987 Closed in the default model.
taurine conjugation of S-ibuprofen | taurine + ibuprofen-CoA-S form -> CoA + H+ + taurine conjugate of S-ibuprofen | cytosol | - | - | - Closed in the default model.
release of taurine conjugate of S-ibuprofen into hepatic vein | taurine conjugate of S-ibuprofen [cytosol] -> taurine conjugate of S-ibuprofen [extracellular] | several | - | - | 9515184 Closed in the default model.
IBUP_Ritr | ibuprofen-R [cytosol] -> ibuprofen-R [endoplasmic reticulum] | several | - | - | - Closed in the default model.
oxidation of R-ibuprofen to 2-hydroxy-ibuprofen in heaptocytes | H+ + NADPH + O2 + ibuprofen-R -> H2O + NADP+ + 2-hydroxy-R-ibuprofen | endoplasmic reticulum | 1.14.13.-, 1.14.14.1 | CYP2C9 or CYP2C8 or CYP3A4 or CYP2C19 | 9296349, 18787056 Closed in the default model.
2HIBUP_Ritr | 2-hydroxy-R-ibuprofen [endoplasmic reticulum] -> 2-hydroxy-R-ibuprofen [cytosol] | several | - | - | - Closed in the default model.
release of R-2-hydroxy-ibuprofen into hepatic vein | 2-hydroxy-R-ibuprofen [cytosol] -> 2-hydroxy-R-ibuprofen [extracellular] | several | - | - | 9515184 Closed in the default model.
oxidation of R-ibuprofen to 3-hydroxy-ibuprofen in heaptocytes | H+ + NADPH + O2 + ibuprofen-R -> H2O + NADP+ + 3-hydroxy R-ibuprofen | endoplasmic reticulum | 1.14.13.-, 1.14.14.1 | CYP2C9 or CYP2C8 or CYP3A4 or CYP2C19 | 9296349, 18787056 Closed in the default model.
3HIBUP_Ritr | 3-hydroxy R-ibuprofen [endoplasmic reticulum] -> 3-hydroxy R-ibuprofen [cytosol] | several | - | - | - Closed in the default model.
release of R-3-hydroxy-ibuprofen into hepatic vein | 3-hydroxy R-ibuprofen [cytosol] -> 3-hydroxy R-ibuprofen [extracellular] | several | - | - | 9515184 Closed in the default model.
oxidation of R-3-hydroxy ibuprofen to R-carboxy ibuprofen | O2 + 3-hydroxy R-ibuprofen -> H+ + H2O + R-carboxy ibuprofen | cytosol | 1.14.13.- | CYP2C9 | 9515184, 12296989, 9296349 Closed in the default model.
release of R-carboxy ibuprofen into hepatic vein | R-carboxy ibuprofen [cytosol] -> R-carboxy ibuprofen [extracellular] | several | - | - | 9515184 Closed in the default model.
passive diffusion of ibuprofen_R | ibuprofen-R [extracellular] -> ibuprofen-R [cytosol] | several | - | - | 20726987 Closed in the default model.
uptake of Losartan-E3174 into hepatocytes via diffusion | Losartan-E3174/ losartan-M6 [extracellular] -> Losartan-E3174/ losartan-M6 [cytosol] | several | - | - | 16029066 Closed in the default model.
efflux of Losartan-N1-glucuronide into hepatic vein | Losartan-N1-glucuronide [cytosol] -> Losartan-N1-glucuronide [extracellular] | several | - | - | 9918907, 16029066, 9518174, 1352222 Closed in the default model.
efflux of Losartan-M1 into hepatic vein | Losartan-M1 [cytosol] -> Losartan-M1 [extracellular] | several | - | - | 9918907, 16029066, 9518174, 1352222 Closed in the default model.
efflux of Losartan-M2 into hepatic vein | Losartan-M2 [cytosol] -> Losartan-M2 [extracellular] | several | - | - | 9918907, 16029066, 9518174, 1352222 Closed in the default model.
efflux of Losartan-M4 (glucuronide derivative) into hepatic vein | Losartan-M4 (glucuronide derivative) [cytosol] -> Losartan-M4 (glucuronide derivative) [extracellular] | several | - | - | 9918907, 16029066, 9518174, 1352222 Closed in the default model.
efflux of Losartan-M5 into hepatic vein | Losartan-M5 [cytosol] -> Losartan-M5 [extracellular] | several | - | - | 9918907, 16029066, 9518174, 1352222 Closed in the default model.
uptake of Losartan-N2-glucuronide / Losartan-M7 into hepatocytes via diffusion | Losartan-N2-glucuronide / Losartan-M7 [extracellular] -> Losartan-N2-glucuronide / Losartan-M7 [cytosol] | several | - | - | 16029066 Closed in the default model.
efflux of N-desmethyl-rosuvastatin into bile | ATP [cytosol] + H2O [cytosol] + N-desmethyl-rosuvastatin [cytosol] -> ADP [cytosol] + H+ [cytosol] + Pi [cytosol] + N-desmethyl-rosuvastatin [extracellular] | several | - | ABCG2 | - Closed in the default model.
oxidation of nifepine to nitropyridine metabolite in hepatocytes | NADP+ + nifedipine -> H+ + NADPH + Nitropyridine metabolite of nifedipine | cytosol | - | - | 3203042, 12814972, 3609112 Closed in the default model.
exit of nitropyridine metabolite of nifedipine into portal vein | Nitropyridine metabolite of nifedipine [cytosol] -> Nitropyridine metabolite of nifedipine [extracellular] | several | - | - | 3203042 Closed in the default model.
NFDNPYitr | Nitropyridine metabolite of nifedipine [cytosol] -> Nitropyridine metabolite of nifedipine [endoplasmic reticulum] | several | - | - | - Closed in the default model.
demethylation of nitropyridine metabolite of nifedipine in hepatocytes | SAH + Nitropyridine metabolite of nifedipine -> SAM + acid metabolite of nifedipine | endoplasmic reticulum | - | - | 3203042, 12814972, 3609112 Closed in the default model.
oxidation of acid metabolite of nifedipine in hepatocytes | H+ + NADPH + O2 + acid metabolite of nifedipine -> H2O + NADP+ + hydroxy metabolite of nifedipine | endoplasmic reticulum | 1.14.13.-, 1.14.14.1 | CYP3A5 or CYP3A4 | 3203042, 12814972, 3609112 Closed in the default model.
NFDOHitr | hydroxy metabolite of nifedipine [endoplasmic reticulum] -> hydroxy metabolite of nifedipine [cytosol] | several | - | - | - Closed in the default model.
lactonization of hydroxy metabolite of nifedipine in hepatocytes | H+ + hydroxy metabolite of nifedipine -> H2O + lactone form of nifedipine | cytosol | - | - | 3203042, 12814972, 3609112 Closed in the default model.
exit of lactone form of nifedipine into portal vein | lactone form of nifedipine [cytosol] -> lactone form of nifedipine [extracellular] | several | - | - | 3203042 Closed in the default model.
exit of hydroxy metabolite of nifedipine into portal vein | hydroxy metabolite of nifedipine [cytosol] -> hydroxy metabolite of nifedipine [extracellular] | several | - | - | 3203042 Closed in the default model.
NFDACitr | acid metabolite of nifedipine [endoplasmic reticulum] -> acid metabolite of nifedipine [cytosol] | several | - | - | - Closed in the default model.
exit of acid metabolite of nifedipine into portal vein | acid metabolite of nifedipine [cytosol] -> acid metabolite of nifedipine [extracellular] | several | - | - | 3203042 Closed in the default model.
efflux of pitavastatin-M3 into bile | ATP [cytosol] + H2O [cytosol] + pitavastatin-M3 [cytosol] -> ADP [cytosol] + H+ [cytosol] + Pi [cytosol] + pitavastatin-M3 [extracellular] | several | - | ABCG2 | - Closed in the default model.
efflux of rosuvastatin-5S-lactone into bile | ATP [cytosol] + H2O [cytosol] + rosuvastatin-5S-lactone [cytosol] -> ADP [cytosol] + H+ [cytosol] + Pi [cytosol] + rosuvastatin-5S-lactone [extracellular] | several | - | ABCG2 | - Closed in the default model.
conversion of lactone to open acid form of rosuvastatin | 2 H2O + rosuvastatin-5S-lactone -> 2 H+ + rosuvastatin | cytosol | 3.1.1.81 | PON3 | 14693307, 11256847, 22108655, 11950779, 15801541 Closed in the default model.
efflux of rosuvastatin by BCRP from the enterocytes into lumen | ATP [cytosol] + H2O [cytosol] + rosuvastatin [cytosol] -> ADP [cytosol] + H+ [cytosol] + Pi [cytosol] + rosuvastatin [extracellular] | several | - | ABCG2 | - Closed in the default model.
uptake of rosuvastatin by enterocytes | HCO3- [cytosol] + rosuvastatin [extracellular] -> HCO3- [extracellular] + rosuvastatin [cytosol] | several | - | SLCO1A2 or SLCO2B1 | - Closed in the default model.
uptake of atorvastatin by enterocytes | HCO3- [cytosol] + atorvastatin-acid [extracellular] <-> HCO3- [extracellular] + atorvastatin-acid [cytosol] | several | - | SLCO2B1 | -
uptake of atorvastatin by enterocytes by MCT1 | H+ [extracellular] + atorvastatin-acid [extracellular] <-> H+ [cytosol] + atorvastatin-acid [cytosol] | several | - | SLC16A1 | 10751037, 14695265, 9639576
efflux of atorvastatin acid by P-gp from the enterocytes into lumen | ATP [cytosol] + H2O [cytosol] + atorvastatin-acid [cytosol] -> ADP [cytosol] + H+ [cytosol] + Pi [cytosol] + atorvastatin-acid [extracellular] | several | 3.6.3.44 | ABCB1 | 10751037, 15616150 Closed in the default model.
passive diffusion of atorvastatin into enterocytes | atorvastatin-acid [extracellular] -> atorvastatin-acid [cytosol] | several | - | - | 21710988, 14531725 Closed in the default model.
lactonization of atorvastatin in hepatocytes | ATP + atorvastatin-acid -> AMP + PPi + atorvastatin-lactone | cytosol | - | - | 11038166, 14531725, 11950779 Closed in the default model.
conversion of lactone to acid form of atorvastatin in hepatocytes | H2O + atorvastatin-lactone -> H+ + atorvastatin-acid | cytosol | 3.1.1.2 | PON3 | 11038166, 14531725, 11950779 Closed in the default model.
ATVACIDitr | atorvastatin-acid [cytosol] -> atorvastatin-acid [endoplasmic reticulum] | several | - | - | - Closed in the default model.
oxidation of atorvastatin acid to 2-hydroxy-atorvastatin-acid in hepatocytes | H+ + NADPH + O2 + atorvastatin-acid -> H2O + NADP+ + 2-hydroxy-atorvastatin-acid / ortho-hydroxy-atorvastatin acid | endoplasmic reticulum | 1.14.13.-, 1.14.14.1 | CYP3A5 or CYP2C8 or CYP3A4 | 14531725, 9804052, 12036392, 15998357, 16388406, 18720283 Closed in the default model.
glucuronidation of 2-hydroxy-atorvastatin-acid in hepatocytes | UDP-glucuronate + 2-hydroxy-atorvastatin-acid / ortho-hydroxy-atorvastatin acid -> UDP + 2-hydroxy-atorvastatin-acyl-glucuronide | endoplasmic reticulum | 2.4.1.17 | UGT1A3 or UGT1A4 | 17470524, 16258024 Closed in the default model.
2HATVACIDGLUCitr | 2-hydroxy-atorvastatin-acyl-glucuronide [endoplasmic reticulum] -> 2-hydroxy-atorvastatin-acyl-glucuronide [cytosol] | several | - | - | - Closed in the default model.
efflux of 2-hydroxy-atorvastatin-acyl-glucuronide into bile | ATP [cytosol] + H2O [cytosol] + 2-hydroxy-atorvastatin-acyl-glucuronide [cytosol] -> ADP [cytosol] + H+ [cytosol] + Pi [cytosol] + 2-hydroxy-atorvastatin-acyl-glucuronide [extracellular] | several | - | ABCC2 or ABCB1 | 17470524, 16258024 Closed in the default model.
2HATVACIDitr | 2-hydroxy-atorvastatin-acid / ortho-hydroxy-atorvastatin acid [endoplasmic reticulum] -> 2-hydroxy-atorvastatin-acid / ortho-hydroxy-atorvastatin acid [cytosol] | several | - | - | - Closed in the default model.
conversion of 2-hydroxy-atorvastatin-acid to its lactone form in hepatocytes | ATP + 2-hydroxy-atorvastatin-acid / ortho-hydroxy-atorvastatin acid -> AMP + PPi + 2-hydroxy-atorvastatin-lactone / ortho-hydroxy-atorvastatin lactone | cytosol | - | - | 11038166, 14531725, 11950779 Closed in the default model.
conversion of 2-hydroxy-atorvastatin-lactone to its acid form in hepatocytes | H2O + 2-hydroxy-atorvastatin-lactone / ortho-hydroxy-atorvastatin lactone -> H+ + 2-hydroxy-atorvastatin-acid / ortho-hydroxy-atorvastatin acid | cytosol | 3.1.1.2 | PON3 | 11038166, 14531725, 11950779 Closed in the default model.
efflux of 2-hydroxy-atorvastatin-acid into bile | ATP [cytosol] + H2O [cytosol] + 2-hydroxy-atorvastatin-acid / ortho-hydroxy-atorvastatin acid [cytosol] -> ADP [cytosol] + H+ [cytosol] + Pi [cytosol] + 2-hydroxy-atorvastatin-acid / ortho-hydroxy-atorvastatin acid [extracellular] | several | - | ABCC2 or ABCB1 | 17470524, 16258024 Closed in the default model.

Subsystem: Drug metabolism